Lahtvee2016 - Automatically generated model for S. cerevisiae - osmo200_2 (BioModels MODEL1511100010): Phenylalanine, tyrosine, and tryptophan biosynthesis (aromatic amino acids)
Organism: Saccharomyces cerevisiae
33 reactions.

1. Aldehyde dehydrogenase [NAD(P)+] 1, EC 1.2.1.5
   NAD(+) + acetaldehyde + H2O → NADH + acetate  (cytosol)

2. Phospho-2-keto-3-deoxyheptonate aldolase, EC 2.5.1.54
   phosphoenolpyruvate + D-erythrose 4-phosphate + H2O → 2-dehydro-3-deoxy-D-arabino-heptonate 7-phosphate + phosphate  (cytosol)

3. 3-dehydroquinate synthase, EC 4.2.3.4
   2-dehydro-3-deoxy-D-arabino-heptonate 7-phosphate → 3-dehydroquinate + phosphate  (cytosol)

4. 3-dehydroquinate dehydratase, EC 4.2.1.10
   3-dehydroquinate → 3-dehydroshikimate + H2O  (cytosol)

5. Shikimate dehydrogenase, EC 1.1.1.25
   NADPH + 3-dehydroshikimate → NADP(+) + shikimate  (cytosol)

6. Magnesium-activated aldehyde dehydrogenase, cytosolic, EC 1.2.1.3
   NADP(+) + acetaldehyde + H2O → NADPH + acetate  (cytosol)

7. Prephenate dehydrogenase [NADP+], EC 1.3.1.13
   prephenate + NADP(+) → NADPH + 3-(4-hydroxyphenyl)pyruvate + CO2  (cytosol)

8. Aspartate aminotransferase, mitochondrial, EC 2.6.1.1
   L-glutamate + 3-(4-hydroxyphenyl)pyruvate ⇌ 2-oxoglutarate + L-tyrosine  (cytosol)

9. Aromatic amino acid aminotransferase 2, EC 2.6.1.-
   L-glutamate + phenylpyruvate ⇌ 2-oxoglutarate + L-phenylalanine  (cytosol)

10. Aromatic amino acid aminotransferase 1, EC 2.6.1.-
   L-glutamate + 3-(4-hydroxyphenyl)pyruvate → 2-oxoglutarate + L-tyrosine  (cytosol)

11. Shikimate kinase, EC 2.7.1.71
   ATP + shikimate → ADP + shikimate 3-phosphate  (cytosol)

12. 3-phosphoshikimate 1-carboxyvinyltransferase, EC 2.5.1.19
   phosphoenolpyruvate + shikimate 3-phosphate → 5-O-(1-carboxyvinyl)-3-phosphoshikimate + phosphate  (cytosol)

13. Chorismate synthase, EC 4.2.3.5
   5-O-(1-carboxyvinyl)-3-phosphoshikimate → chorismate + phosphate  (cytosol)

14. Chorismate mutase, EC 5.4.99.5
   chorismate → prephenate  (cytosol)

15. Prephenate dehydratase, EC 4.2.1.51
   prephenate → phenylpyruvate + CO2 + H2O  (cytosol)

16. Prephanate dehydrogenase, EC 1.3.1.12
   prephenate + NAD(+) → NADH + 3-(4-hydroxyphenyl)pyruvate + CO2  (cytosol)

17. Anthranilate synthase component 1, EC 4.1.3.27
   chorismate + L-glutamine → pyruvate + L-glutamate + anthranilate  (cytosol)

18. Anthranilate phosphoribosyltransferase, EC 2.4.2.18
   5-phospho-alpha-D-ribose 1-diphosphate + anthranilate → N-(5-phospho-D-ribosyl)anthranilate + diphosphate  (cytosol)

19. N-(5'-phosphoribosyl)anthranilate isomerase, EC 5.3.1.24
   N-(5-phospho-D-ribosyl)anthranilate → 1-(2-carboxyphenylamino)-1-deoxy-D-ribulose 5-phosphate  (cytosol)

20. Indole-3-glycerol phosphate synthase, EC 4.1.1.48
   1-(2-carboxyphenylamino)-1-deoxy-D-ribulose 5-phosphate → 1-(indol-3-yl)glycerol 3-phosphate + CO2 + H2O  (cytosol)

21. Tryptophan synthase, EC 4.2.1.20
   1-(indol-3-yl)glycerol 3-phosphate + L-serine → L-tryptophan + D-glyceraldehyde 3-phosphate + H2O  (cytosol)

22. Indoleamine 2,3-dioxygenase family protein, EC 1.13.11.-
   L-tryptophan + O2 → L-formylkynurenine  (cytosol)

23. Kynurenine formamidase, EC 3.5.1.9
   L-formylkynurenine + H2O → L-kynurenine + formate  (cytosol)

24. Kynurenine 3-monooxygenase, EC 1.14.13.9
   L-kynurenine + NADPH + O2 → 3-hydroxykynurenine + NADP(+) + H2O  (cytosol)

25. Kynureninase, EC 3.7.1.3
   3-hydroxykynurenine + H2O → L-alanine + 3-hydroxyanthranilate  (cytosol)

26. 3-hydroxyanthranilate 3,4-dioxygenase, EC 1.13.11.6
   3-hydroxyanthranilate + O2 → 2-amino-3-carboxymuconate semialdehyde  (cytosol)

27. Picolinic acid decarboxylase, EC 4.1.1.45
   2-amino-3-carboxymuconate semialdehyde → 2-aminomuconic 6-semialdehyde + CO2  (cytosol)

28. Hypothetical enzyme, EC 1.2.1.32
   NAD(+) + 2-aminomuconic 6-semialdehyde + H2O → NADH + 2-aminomuconate  (cytosol)

29. Hypothetical enzyme, EC 1.5.1.-
   NADPH + 2-aminomuconate + H2O → NADP(+) + 2-oxoadipate + NH3  (cytosol)

30. Kynureninase, EC 3.7.1.3
   L-kynurenine + H2O → L-alanine + anthranilate  (cytosol)

31. Catalase T, EC 1.11.1.6
   2 hydrogen peroxide → O2 + 2 H2O  (cytosol)

32. Potassium-activated aldehyde dehydrogenase, mitochondrial, EC 1.2.1.3
   NAD(+) [mitochondria] + acetaldehyde [mitochondria] + H2O [cytosol] → NADH [mitochondria] + acetate [mitochondria]

33. Potassium-activated aldehyde dehydrogenase, mitochondrial, EC 1.2.1.3
   NADP(+) [mitochondria] + acetaldehyde [mitochondria] + H2O [cytosol] → NADPH [mitochondria] + acetate [mitochondria]